One subsystem of SRR9220470.asm1 (Gibbons-Lab/2021_microbiome_course_data), a genome-scale metabolic model of an organism or community that the file does not name: 26 reactions and 27 genes.
The model file names no subsystems; reactions are grouped by the subsystem or pathway that their identifiers have in BiGG, VMH, KEGG or MetaCyc, so a group may be only a fragment of its pathway.

1. Alcohol dehydrogenase (ethanol, NADP), EC 1.1.1.1, 1.1.1.184, 1.1.1.2, 1.1.1.21, 1.1.1.71
   Ethanol + Nicotinamide adenine dinucleotide phosphate ⇌ Acetaldehyde + H+ + Nicotinamide adenine dinucleotide phosphate - reduced  (cytosol)
   Genes: k141_17_45 or k141_2_381 or k141_2_58
   KEGG R00746; MetaNetX MNXR95726

2. Enolase, EC 4.2.1.11
   D-Glycerate 2-phosphate ⇌ H2O + Phosphoenolpyruvate  (cytosol)
   Genes: k141_2_204
   Rhea 10164, 10165; KEGG R00658; MetaNetX MNXR97932

3. Pyruvate kinase, EC 2.7.1.40
   ADP + H+ + Phosphoenolpyruvate → ATP + Pyruvate  (cytosol)
   Genes: k141_2_238
   Rhea 18157, 18158; KEGG R00200; MetaNetX MNXR103371

4. L-lactate dehydrogenase, EC 1.1.1.27
   L-Lactate + Nicotinamide adenine dinucleotide ⇌ H+ + Nicotinamide adenine dinucleotide - reduced + Pyruvate  (cytosol)
   Genes: k141_13_145 or k141_15_35
   Rhea 23444, 23445; KEGG R00703; MetaNetX MNXR101040

5. Pyruvate dehydrogenase, EC 1.2.1.51, 1.2.4.1, 1.8.1.4, 2.3.1.12
   Coenzyme A + Nicotinamide adenine dinucleotide + Pyruvate → Acetyl-CoA + CO2 + Nicotinamide adenine dinucleotide - reduced  (cytosol)
   Genes: k141_2_532
   Rhea 28042, 28043; KEGG R00209; MetaNetX MNXR102425

6. Phosphoenolpyruvate synthase, EC 2.7.9.2
   ATP + H2O + Pyruvate → AMP + 2 H+ + Phosphoenolpyruvate + Phosphate  (cytosol)
   Genes: k141_15_201
   Rhea 11364, 11365; KEGG R00199; MetaNetX MNXR103140

7. Fructose-bisphosphate aldolase, EC 4.1.2.13
   D-Fructose 1,6-bisphosphate ⇌ Dihydroxyacetone phosphate + Glyceraldehyde 3-phosphate  (cytosol)
   Genes: k141_15_75
   Rhea 14729, 14730; KEGG R01068; MetaNetX MNXR99459

8. Triose-phosphate isomerase, EC 5.3.1.1
   Dihydroxyacetone phosphate ⇌ Glyceraldehyde 3-phosphate  (cytosol)
   Genes: k141_2_406 or k141_2_407
   Rhea 18585, 18586; KEGG R01015; MetaNetX MNXR104918

9. Fructose 6-phosphate aldolase, EC 4.1.2
   D-Fructose 6-phosphate ⇌ Dihydroxyacetone + Glyceraldehyde 3-phosphate  (cytosol)
   Rhea 28002, 28003; MetaNetX MNXR99075

10. Glyceraldehyde-3-phosphate dehydrogenase, EC 1.2.1.12, 1.2.1.59
   Glyceraldehyde 3-phosphate + Nicotinamide adenine dinucleotide + Phosphate ⇌ 3-Phospho-D-glyceroyl phosphate + H+ + Nicotinamide adenine dinucleotide - reduced  (cytosol)
   Genes: k141_13_108
   Rhea 10300, 10301; KEGG R01061; MetaNetX MNXR100040

11. Glyceraldehyde-3-phosphate dehydrogenase (NAD(P)+) (phosphorylating), EC 1.2.1.13, 1.2.1.59
   3-Phospho-D-glyceroyl phosphate + H+ + Nicotinamide adenine dinucleotide phosphate - reduced → Glyceraldehyde 3-phosphate + Nicotinamide adenine dinucleotide phosphate + Phosphate  (cytosol)
   Genes: k141_13_108
   Rhea 10296, 10297; KEGG R01063; MetaNetX MNXR100041

12. Phosphoglycerate kinase, EC 2.7.2.3
   3-Phospho-D-glycerate + ATP ⇌ 3-Phospho-D-glyceroyl phosphate + ADP  (cytosol)
   Genes: k141_2_406
   Rhea 14801, 14802; KEGG R01512; MetaNetX MNXR102538

13. Fructose-bisphosphatase, EC 3.1.3.11
   D-Fructose 1,6-bisphosphate + H2O → D-Fructose 6-phosphate + Phosphate  (cytosol)
   Genes: k141_13_21
   Rhea 11064, 11065; MetaNetX MNXR99465

14. Glucose 6 phosphate isomerase, EC 5.3.1.9
   Beta D glucose 6 phosphate ⇌ D-Fructose 6-phosphate  (cytosol)
   Genes: k141_15_267
   KEGG R03321; MetaNetX MNXR99910

15. Glucose-6-phosphate isomerase, EC 5.3.1.9
   D-Glucose 6-phosphate ⇌ D-Fructose 6-phosphate  (cytosol)
   Genes: k141_15_267
   MetaNetX MNXR102535

16. Glucose-6-phosphateisomerase,glycosome
   Alpha-D-glucose 6 phosphate ⇌ D-Fructose 6-phosphate  (cytosol)
   Genes: k141_15_267

17. Glucose-1-phosphatase, EC 3.1.3.10
   D-Glucose 1-phosphate + H2O → D-Glucose + Phosphate  (cytosol)
   Genes: k141_13_21 or k141_2_346 or k141_2_497
   Rhea 19933, 19934; KEGG R00304; MetaNetX MNXR99844

18. Hexokinase (D-glucose:ATP), EC 2.7.1.1, 2.7.1.2
   ATP + D-Glucose → ADP + D-Glucose 6-phosphate + H+  (cytosol)
   Genes: k141_13_123 or k141_2_545 or k141_3_30 or k141_3_34
   Rhea 17825, 17826; KEGG R00299; MetaNetX MNXR100612

19. Glucose-6-phosphate phosphatase, EC 3.1.3.58, 3.1.3.9
   D-Glucose 6-phosphate + H2O → D-Glucose + Phosphate  (cytosol)
   Genes: k141_2_497 or k141_2_545
   Rhea 16689, 16690; KEGG R00303; MetaNetX MNXR99912

20. Glucose-1-phosphatase, EC 3.1.3.10
   D-Glucose 1-phosphate + H2O → D-Glucose + Phosphate  (periplasm)
   Genes: k141_18_17
   Rhea 19933, 19934; KEGG R00304; MetaNetX MNXR99844

21. Glycine-cleavage complex, EC 1.8.1.4
   Dihydrolipolprotein H2S2X + Nicotinamide adenine dinucleotide → H+ + Lipoylprotein S2X + Nicotinamide adenine dinucleotide - reduced  (cytosol)
   Genes: k141_2_532 or k141_6_45
   KEGG R03815; MetaNetX MNXR100069

22. Glucose-1-phosphate adenylyltransferase, EC 2.7.7.27
   ATP + D-Glucose 1-phosphate + H+ → ADPglucose + Diphosphate  (cytosol)
   Genes: k141_2_282
   Rhea 12120, 12121; KEGG R00948; MetaNetX MNXR100243

23. Glucokinase/hexokinase (glc-A)
   ATP + Alpha D-glucose → ADP + Alpha-D-glucose 6 phosphate + H+  (cytosol)
   Genes: k141_3_34

24. Phosphoglycerate mutase, EC 5.4.2.1, 5.4.2.11, 5.4.2.12
   D-Glycerate 2-phosphate ⇌ 3-Phospho-D-glycerate  (cytosol)
   Genes: k141_15_422
   Rhea 15901, 15902; KEGG R01518; MetaNetX MNXR102547

25. 1,4-alpha-glucan branching enzyme (glycogen -> bglycogen), EC 2.4.1.18
   Glycogen C6H10O5 → Branching glycogen  (cytosol)
   Genes: k141_2_227
   MetaNetX MNXR100155

26. Glycogen debranching enzyme (bglycogen -> glycogen), EC 2.4.1.18
   Branching glycogen → Glycogen C6H10O5  (cytosol)
   Genes: k141_2_245
   MetaNetX MNXR100155

Genes: k141_17_45, k141_2_381, k141_2_58, k141_2_204, k141_15_75, k141_13_21, k141_2_346, k141_2_497, k141_18_17, k141_15_267, k141_2_545, k141_13_108, k141_2_532, k141_6_45, k141_2_227, k141_2_245, k141_2_282, k141_3_34, k141_13_123, k141_3_30, k141_13_145, k141_15_35, k141_2_406, k141_15_422, k141_15_201, k141_2_238, k141_2_407

Subsystem: Glycolysis / Gluconeogenesis